1946334.0 (lanl/friendlyNets): Terpenoid backbone biosynthesis
Organism: Chthonomonas sp. UBA2387
15 reactions and 6 genes.
The model file names no subsystems; reactions are grouped by the subsystem or pathway that their identifiers have in BiGG, VMH, KEGG or MetaCyc, so a group may be only a fragment of its pathway.

1. 1-Deoxy-D-xylulose-5-phosphate isomeroreductase, EC 1.1.1.267
   2-C-methyl-D-erythritol4-phosphate + NADP <-> 1-deoxy-D-xylulose5-phosphate + NADPH + H+  (cytosol)
   Genes: MBL8049156.1

2. (R)-Mevalonate:NADP+ oxidoreductase (CoA acylating), EC 1.1.1.34
   2 NADPH + 2 H+ + HMG-CoA -> Mevalonic acid + 2 NADP + CoA  (cytosol)

3. CTP: 2-C-Methyl-D-erythritol 4-phosphate cytidylyltransferase, EC 2.7.7.60
   CTP + 2-C-methyl-D-erythritol4-phosphate -> PPi + 4--cytidine5-diphospho-2-C-methyl-D-erythritol  (cytosol)

4. ATP:4-(Cytidine 5'-diphospho)-2-C-methyl-D-erythritol 2-phosphotransferase, EC 2.7.1.148
   4--cytidine5-diphospho-2-C-methyl-D-erythritol + ATP -> ADP + H+ + 2-phospho-4--cytidine5-diphospho-2-C-methyl-D-erythritol  (cytosol)
   Genes: MBL8047580.1

5. 2-Phospho-4-(cytidine 5'-diphospho)-2-C-methyl-D-erythritol CMP-lyase (cyclizing), EC 4.6.1.12
   2-phospho-4--cytidine5-diphospho-2-C-methyl-D-erythritol <-> 2-C-methyl-D-erythritol2-4-cyclodiphosphate + CMP  (cytosol)
   Genes: MBL8048085.1

6. (E)-4-hydroxy-3-methylbut-2-en-1-yl-diphosphate:oxidized ferredoxinoxidoreductase (hydrating), EC 1.17.7.1
   2 H+ + 2-C-methyl-D-erythritol2-4-cyclodiphosphate + 2 Reducedferredoxin -> H2O + 1-Hydroxy-2-methyl-2-butenyl 4-diphosphate + 2 Oxidizedferredoxin  (cytosol)

7. 1-hydroxy-2-methyl-2-(E)-butenyl 4-diphosphate reductase (dmpp), EC 1.17.1.2
   1-Hydroxy-2-methyl-2-butenyl 4-diphosphate + NADH + H+ -> DMAPP + H2O + NAD  (cytosol)
   Genes: MBL8049499.1

8. Dimethylallyl-diphosphate:isopentenyl-diphosphate, EC 2.5.1.1
   Isopentenyldiphosphate + DMAPP -> PPi + H+ + Geranyldiphosphate  (cytosol)

9. Geranyl-diphosphate:isopentenyl-diphosphate geranyltrans-transferase, EC 2.5.1.10
   Geranyldiphosphate + Isopentenyldiphosphate -> PPi + H+ + Farnesyldiphosphate  (cytosol)
   Genes: MBL8048495.1 or MBL8048686.1

10. (2E,6E)-farnesyl-diphosphate:isopentenyl-diphosphate farnesyltranstransferase (adding 4 isopentenyl units), EC 2.5.1.30
   4 Isopentenyldiphosphate + Farnesyldiphosphate -> 4 PPi + 4 H+ + all-trans-Heptaprenyl diphosphate  (cytosol)

11. isopentenyl-diphosphate:NAD(P)+ oxidoreductase, EC 1.17.1.2
   NADPH + H+ + 1-Hydroxy-2-methyl-2-butenyl 4-diphosphate -> H2O + NADP + Isopentenyldiphosphate  (cytosol)
   Genes: MBL8049499.1

12. (2E,6E)-farnesyl-diphosphate:isopentenyl-diphosphate cistransferase (adding 8 isopentenyl units), EC 2.5.1.31
   7 Isopentenyldiphosphate + trans,trans,cis-Geranylgeranyl diphosphate -> 7 PPi + 7 H+ + Bactoprenyl diphosphate  (cytosol)

13. isopentenyl phosphate kinase, EC 2.7.4.-, 2.7.4.26
   ATP + H+ + Isopentenyl phosphate -> ADP + Isopentenyldiphosphate  (cytosol)

14. S-Adenosyl-L-methionine:protein-C-terminal-S-farnesyl-L-cysteine O-methyltransferase, EC 2.1.1.100
   Protein C-terminal S-farnesyl-L-cysteine methyl ester + S-Adenosyl-homocysteine -> Protein C-terminal S-farnesyl-L-cysteine + S-Adenosyl-L-methionine  (cytosol)

15. prenylcycteine methylesterase, EC 3.1.1.-
   H+ + Methanol + Protein C-terminal S-farnesyl-L-cysteine -> H2O + Protein C-terminal S-farnesyl-L-cysteine methyl ester  (cytosol)